workspaceFinalTests12thSep (franciscozorrilla/Chalmers-iGEM2018): Pyruvate metabolism
Organism: an organism or community that the file does not name
4 reactions.
The model file names no subsystems; reactions are grouped by the subsystem or pathway that their identifiers have in BiGG, VMH, KEGG or MetaCyc, so a group may be only a fragment of its pathway.

- 2 Acetyl-CoA <-> Acetoacetyl-CoA + CoA in the system. acetyl CoA C acetyltransferase, no gene assigned.
- Acetyl-CoA + CO2 + 2 ferredoxin (reduced) 2[4Fe-4S] <-> CoA + 2 ferredoxin (oxidized) 2[4Fe-4S] + Pyruvate in the system. pyruvate_synthase, no gene assigned.
- ATP + CO2 + H2O + Pyruvate <-> ADP + Oxaloacetate + Phosphate in the system. pyruvate_carboxylase, no gene assigned.
- ATP + H2O + Pyruvate <-> AMP + Phosphoenolpyruvate + Phosphate in the system. phosphoenolpyruvate_synthase, no gene assigned.